Pathway: Pyruvate metabolism - Vibrio sp. J383
KEGG pathway viz00620
Organism: Vibrio sp. J383 (Prokaryotes > Bacteria > other Gammaproteobacteria > Vibrio)
Projected from a reference pathway through KEGG orthologs, so not all of it need apply to this organism.
Only part of this genome's gene assignments is listed here.
Class: Metabolism > Carbohydrate metabolism

CAM (Crassulacean acid metabolism), dark (module M00168, complete in this genome):
1. Phosphoenolpyruvate + CO2 => Oxaloacetate. Orthophosphate + Oxaloacetate <=> H2O + Phosphoenolpyruvate + CO2 (R00345, EC 4.1.1.31). Catalysed by phosphoenolpyruvate carboxylase: ppc (M4S28_16360).
2. Oxaloacetate <=> (S)-Malate. (S)-Malate + NAD+ <=> Oxaloacetate + NADH + H+ (R00342, EC 1.1.1.37). Catalysed by malate dehydrogenase: mdh (M4S28_03075).

Further reactions:
Pyruvate + Thiamin diphosphate => 2-(alpha-Hydroxyethyl)thiamine diphosphate. Pyruvate + Thiamin diphosphate <=> 2-(alpha-Hydroxyethyl)thiamine diphosphate + CO2 (R00014, EC 1.2.4.1). Catalysed by pyruvate dehydrogenase E1 component: aceE (M4S28_14680).
2-(alpha-Hydroxyethyl)thiamine diphosphate + Enzyme N6-(lipoyl)lysine <=> [Dihydrolipoyllysine-residue acetyltransferase] S-acetyldihydrolipoyllysine + Thiamin diphosphate (R03270, EC 1.2.4.1). Catalysed by pyruvate dehydrogenase E1 component: aceE.
[Dihydrolipoyllysine-residue acetyltransferase] S-acetyldihydrolipoyllysine <=> Acetyl-CoA + Enzyme N6-(dihydrolipoyl)lysine. Acetyl-CoA + Enzyme N6-(dihydrolipoyl)lysine <=> CoA + [Dihydrolipoyllysine-residue acetyltransferase] S-acetyldihydrolipoyllysine (R02569, EC 2.3.1.12). Catalysed by pyruvate dehydrogenase E2 component (dihydrolipoyllysine-residue acetyltransferase): aceF (M4S28_14675).
Acetyl-CoA <=> Acetyl phosphate. Acetyl-CoA + Orthophosphate <=> CoA + Acetyl phosphate (R00230, EC 2.3.1.8). Catalysed by phosphate acetyltransferase: pta (M4S28_20305); phosphate acetyltransferase: pta (M4S28_12420).
Phosphoenolpyruvate => Pyruvate. ATP + Pyruvate <=> ADP + Phosphoenolpyruvate (R00200, EC 2.7.1.40). Catalysed by pyruvate kinase: pykF (M4S28_03240), pyk (M4S28_12210).
Acetyl phosphate => Acetate. Acetyl phosphate + H2O <=> Acetate + Orthophosphate (R00317, EC 3.6.1.7). Catalysed by acylphosphatase: yccX (M4S28_10315).
Acetyl-CoA + Formate <=> Pyruvate. Acetyl-CoA + Formate <=> CoA + Pyruvate (R00212, EC 2.3.1.54). Catalysed by formate C-acetyltransferase: pflB (M4S28_12135).
Acetate <=> Acetyl adenylate. ATP + Acetate <=> Diphosphate + Acetyl adenylate (R00316, EC 6.2.1.1). Catalysed by acetyl-CoA synthetase: acs (M4S28_00270).
Acetyl adenylate <=> Acetyl-CoA. Acetyl adenylate + CoA <=> AMP + Acetyl-CoA (R00236, EC 6.2.1.1). Catalysed by acetyl-CoA synthetase: acs.
Acetyl-CoA => Malonyl-CoA. ATP + Acetyl-CoA + HCO3- <=> ADP + Orthophosphate + Malonyl-CoA (R00742, EC 6.4.1.2). Catalysed by acetyl-CoA carboxylase, biotin carboxylase subunit: accC (M4S28_00285); acetyl-CoA carboxylase carboxyl transferase subunit beta: accD (M4S28_07965), accD (M4S28_12845); acetyl-CoA carboxylase biotin carboxyl carrier protein: accB (M4S28_00280).
Acetyl-CoA => alpha-Isopropylmalate. alpha-Isopropylmalate + CoA <=> Acetyl-CoA + 3-Methyl-2-oxobutanoic acid + H2O (R01213, EC 2.3.3.13). Catalysed by 2-isopropylmalate synthase: leuA (M4S28_03180).
Oxaloacetate <=> Phosphoenolpyruvate. ATP + Oxaloacetate <=> ADP + Phosphoenolpyruvate + CO2 (R00341, EC 4.1.1.49). Catalysed by phosphoenolpyruvate carboxykinase (ATP): pckA (M4S28_01910).
Phosphoenolpyruvate => Pyruvate. Nucleoside triphosphate + Pyruvate <=> NDP + Phosphoenolpyruvate (R02320, EC 2.7.1.40). Catalysed by pyruvate kinase: pykF, pyk.
Oxaloacetate => Pyruvate. Oxaloacetate + 2 Sodium cation <=> Pyruvate + CO2 + 2 Sodium cation (R12212, EC 7.2.4.2). Catalysed by oxaloacetate decarboxylase (Na+ extruding) subunit alpha: oadA (M4S28_14810).
Fumarate => Succinate. Quinone + Succinate <=> Hydroquinone + Fumarate (R02164, EC 1.3.5.1). Catalysed by succinate dehydrogenase flavoprotein subunit: frdA (M4S28_02480); succinate dehydrogenase iron-sulfur subunit: M4S28_02475; succinate dehydrogenase subunit C: frdC (M4S28_02470); succinate dehydrogenase subunit D: frdD (M4S28_02465).
(S)-Lactate => Pyruvate. (S)-Lactate + 2 Ferricytochrome c <=> Pyruvate + 2 Ferrocytochrome c + 2 H+ (R00196, EC 1.1.2.3). Catalysed by L-lactate dehydrogenase (cytochrome): lldD (M4S28_18005).
Acetaldehyde <=> Acetyl-CoA. Acetaldehyde + CoA + NAD+ <=> Acetyl-CoA + NADH + H+ (R00228, EC 1.2.1.10). Catalysed by acetaldehyde dehydrogenase / alcohol dehydrogenase: adhE (M4S28_12595).
Ethanol <=> Acetaldehyde. Ethanol + NAD+ <=> Acetaldehyde + NADH + H+ (R00754, EC 1.1.1.1). Catalysed by acetaldehyde dehydrogenase / alcohol dehydrogenase: adhE.

Modules complete in this genome:
Phosphate acetyltransferase-acetate kinase pathway, acetyl-CoA => acetate (M00579)
CAM (Crassulacean acid metabolism), dark (M00168)
